One subsystem of Shewanella_baltica_A7_bc53_testmultiplegenomes (TheMEMOLab/SalmonMicrobialGenomeAtlas_SMGA), a genome-scale metabolic model of Shewanella baltica: 18 reactions and 20 genes.
The model file names no subsystems; reactions are grouped by the subsystem or pathway that their identifiers have in BiGG, VMH, KEGG or MetaCyc, so a group may be only a fragment of its pathway.

1. phosphoenolpyruvate D arabinose 5 phosphate C 1 carboxyvinyltransferase phosphate hydrolysing 2 carboxy 2 oxoethyl forming, EC 2.5.1.55, 4.1.2.16
   H2O + Phosphoenolpyruvate + D-Arabinose 5-phosphate -> Phosphate + 3-Deoxy-D-manno-octulosonate 8-phosphate  (cytosol)
   Genes: Shewanella_baltica_A7_bc53__testmultiplegenomes.RAST.CDS.822

2. 3 Deoxy D manno octulosonate 8 phosphate 8 phosphohydrolase, EC 3.1.3.45
   H2O + 3-Deoxy-D-manno-octulosonate 8-phosphate -> Phosphate + 3-Deoxy-D-manno-2-octulosonate  (cytosol)
   Genes: Shewanella_baltica_A7_bc53__testmultiplegenomes.RAST.CDS.4084

3. CTP 3 deoxy D manno octulosonate cytidylyltransferase, EC 2.7.7.38
   CTP + 3-Deoxy-D-manno-2-octulosonate -> H+ + Diphosphate + CMP-3-deoxy-D-manno-octulosonate  (cytosol)
   Genes: Shewanella_baltica_A7_bc53__testmultiplegenomes.RAST.CDS.2253

4. CMP 3 deoxy D manno oct 2 ulosonate lipid IVA 3 deoxy D manno oct 2 ulosonate transferase, EC 2.4.99.12
   CMP-3-deoxy-D-manno-octulosonate + 2,3,2'3'-Tetrakis(beta-hydroxymyristoyl)-D-glucosaminyl-1,6-beta-D-glucosamine 1,4'-bisphosphate <-> H+ + CMP + KDO-lipid IV(A)  (cytosol)
   Genes: Shewanella_baltica_A7_bc53__testmultiplegenomes.RAST.CDS.4854

5. CMP 3 deoxy D manno oct 2 ulosonate KDO lipid IVA 3 deoxy D manno oct 2 ulosonate transferase, EC 2.4.99.13
   CMP-3-deoxy-D-manno-octulosonate + KDO-lipid IV(A) <-> H+ + CMP + KDO(2)-lipid IV(A)  (cytosol)
   Genes: Shewanella_baltica_A7_bc53__testmultiplegenomes.RAST.CDS.4854

6. R05146, EC 2.3.1.-, 2.3.1.241
   KDO(2)-lipid IV(A) + Dodecanoyl-ACP (n-C12:0ACP) -> ACP + KDO(2)-lipid IV(A) with laurate  (cytosol)
   Genes: Shewanella_baltica_A7_bc53__testmultiplegenomes.RAST.CDS.3899

7. R05075, EC 2.3.1.-
   Myristoyl-ACP (n-C14:0ACP) + KDO(2)-lipid IV(A) with laurate -> ACP + KDO(2)-lipid (A)  (cytosol)
   Genes: Shewanella_baltica_A7_bc53__testmultiplegenomes.RAST.CDS.2824

8. ATP KDO lipid IVA 3 deoxy alpha D manno oct 2 ulopyranose 4 phosphotransferase, EC 2.7.1.166
   ATP + KDO-lipid IV(A) -> H+ + ADP + 4-O-Phospho-alpha-Kdo-(2->6)-lipid IVA  (cytosol)
   Genes: Shewanella_baltica_A7_bc53__testmultiplegenomes.RAST.CDS.4853

9. ATP D glycero beta D manno heptose 7 phosphate 1 phosphotransferase, EC 2.7.1.167
   ATP + D-Glycero-D-manno-heptose 7-phosphate -> H+ + ADP + D-Glycero-D-manno-heptose 1,7-bisphosphate  (cytosol)
   Genes: Shewanella_baltica_A7_bc53__testmultiplegenomes.RAST.CDS.3898 or Shewanella_baltica_A7_bc53__testmultiplegenomes.RAST.CDS.3898

10. D glycero beta D manno heptose 1 7 bisphosphate 7 phosphohydrolase, EC 3.1.3.82
   H2O + D-Glycero-D-manno-heptose 1,7-bisphosphate -> Phosphate + D-Glycero-D-manno-heptose 1-phosphate  (cytosol)
   Genes: Shewanella_baltica_A7_bc53__testmultiplegenomes.RAST.CDS.1890

11. ATP D glycero beta D manno heptose 1 phosphate adenylyltransferase, EC 2.7.7.70
   ATP + D-Glycero-D-manno-heptose 1-phosphate -> Diphosphate + ADP-D-glycero-D-manno-heptose  (cytosol)
   Genes: Shewanella_baltica_A7_bc53__testmultiplegenomes.RAST.CDS.3898 or Shewanella_baltica_A7_bc53__testmultiplegenomes.RAST.CDS.3898

12. 3 Hydroxytetradecanoly acyl carrier protein UDP N acetyl glucosamine 3 O 3 hydroxytetradecanoyltransferase, EC 2.3.1.129
   H+ + UDP-N-acetyl-D-glucosamine + (R)-3-Hydroxytetradecanoyl-[acyl-carrier protein] -> UDP-3-O-(3-hydroxytetradecanoyl)-N-acetylglucosamine + ACP  (cytosol)
   Genes: Shewanella_baltica_A7_bc53__testmultiplegenomes.RAST.CDS.3258 or (Shewanella_baltica_A7_bc53__testmultiplegenomes.RAST.CDS.383 or Shewanella_baltica_A7_bc53__testmultiplegenomes.RAST.CDS.2991 or Shewanella_baltica_A7_bc53__testmultiplegenomes.RAST.CDS.382)

13. UDP 3 O 3R 3 hydroxymyristoyl N acetylglucosamine amidohydrolase, EC 3.5.1.108
   H2O + UDP-3-O-(3-hydroxytetradecanoyl)-N-acetylglucosamine <-> Acetate + UDP-3-O-(3-hydroxytetradecanoyl)-D-glucosamine  (cytosol)
   Genes: Shewanella_baltica_A7_bc53__testmultiplegenomes.RAST.CDS.457

14. 3R 3 hydroxymyristoyl acyl carrier protein UDP 3 O 3R 3 hydroxymyristoyl alpha D glucosamine N acetyltransferase, EC 2.3.1.191
   UDP-3-O-(3-hydroxytetradecanoyl)-D-glucosamine + (R)-3-Hydroxytetradecanoyl-[acyl-carrier protein] -> UDP-2,3-bis(3-hydroxytetradecanoyl)glucosamine + ACP  (cytosol)
   Genes: Shewanella_baltica_A7_bc53__testmultiplegenomes.RAST.CDS.3260

15. UDP 2 3 bis3R 3 hydroxymyristoyl alpha D glucosamine 2 3 bis3R 3 hydroxymyristoyl beta D glucosaminyl 1 phosphate phosphohydrolase, EC 3.6.1.54
   H2O + UDP-2,3-bis(3-hydroxytetradecanoyl)glucosamine -> 2 H+ + UMP + 2,3-Bis(3-hydroxytetradecanoyl)-beta-D-glucosaminyl 1-phosphate  (cytosol)
   Genes: Shewanella_baltica_A7_bc53__testmultiplegenomes.RAST.CDS.3113

16. UDP 2 3 bis3 hydroxytetradecanoylglucosamine 2 3 bis 3 hydroxytetradecanoyl alpha D glucosaminyl 1 phosphate 2 3 bis3 hydroxytetradecanoyl glucosaminyltransferase, EC 2.4.1.182
   UDP-2,3-bis(3-hydroxytetradecanoyl)glucosamine + 2,3-Bis(3-hydroxytetradecanoyl)-beta-D-glucosaminyl 1-phosphate <-> UDP + Lipid A Disaccharide  (cytosol)
   Genes: Shewanella_baltica_A7_bc53__testmultiplegenomes.RAST.CDS.3257

17. ATP 2 3 2 3 tetrakis3 hydroxytetradecanoyl D glucosaminyl beta D 1 6 glucosaminyl alpha phosphate 4 O phosphotransferase, EC 2.7.1.130
   ATP + Lipid A Disaccharide -> H+ + ADP + 2,3,2'3'-Tetrakis(beta-hydroxymyristoyl)-D-glucosaminyl-1,6-beta-D-glucosamine 1,4'-bisphosphate  (cytosol)
   Genes: Shewanella_baltica_A7_bc53__testmultiplegenomes.RAST.CDS.3026 or Shewanella_baltica_A7_bc53__testmultiplegenomes.RAST.CDS.3027

18. GTP D glycero alpha D manno heptose 1 phosphate guanylyltransferase, EC 2.7.7.71
   GTP + 1-O-phosphonato-D-glycero-alpha-D-manno-heptopyranose <-> Diphosphate + GDP-D-alpha-D-heptose  (cytosol)
   Genes: Shewanella_baltica_A7_bc53__testmultiplegenomes.RAST.CDS.1525

Subsystem: Lipopolysaccharide biosynthesis